One subsystem of AGORA2 Streptococcus agalactiae GB00929, a genome-scale metabolic model of Streptococcus agalactiae GB00929, version 2.01: 5 reactions and 10 genes.

1. acetolactate decarboxylase, EC 4.1.1.5
   (S)-2-Acetolactate + H+ → (R)-Acetoin + CO2  (cytosol)
   Genes: SAG0362_RS121115 or WP_000005484.1

2. acetoin dehydrogenase complex, EC 2.3.1.190
   (R)-Acetoin + CoA + NAD+ ⇌ Acetaldehyde + Acetyl-CoA + H+ + NADH  (cytosol)
   Genes: SAG0362_RS112505 and SAG0362_RS112510 and SAG0362_RS112500 and SAG0362_RS112495

3. R R butanediol dehydrogenase, EC 1.1.1.4
   R R 2 3 Butanediol + NAD+ ⇌ (R)-Acetoin + H+ + NADH  (cytosol)
   Genes: SAG0362_RS113845

4. acetoacetyl-CoA reductase reversible
   Acetoacetyl-CoA + H+ + NADPH → (S)-3-hydroxybutanoyl-CoA(4-) + NADP+  (cytosol)
   Genes: (SAG0362_RS120195 or WP_000153115.1) or (SAG0362_RS120195 or WP_000153115.1)

5. succinate-semialdehyde dehydrogenase (NAD), reversible, EC 1.2.1.16, 1.2.1.24
   H2O + NAD+ + Succinic semialdehyde ⇌ 2 H+ + NADH + Succinate  (cytosol)
   Genes: SAG0362_RS121180

Subsystem: Butanoate metabolism